Nicotinate and nicotinamide metabolism in Bacteroides oleiciplenus (metagenomic species pangenome msp_1578c)
Subsystem of Gut microbiome atlas model msp_1578c, a genome-scale metabolic model of Bacteroides oleiciplenus (metagenomic species pangenome msp_1578c). It holds 14 reactions.
The model file names no subsystems; reactions are grouped by the subsystem or pathway that their identifiers have in BiGG, VMH, KEGG or MetaCyc, so a group may be only a fragment of its pathway.

reaction | equation | compartment | EC | gene rule | PMID
NAD+ phosphohydrolase | H2O + NAD -> AMP + Nicotinamide ribonucleotide | cytosol | 3.6.1.22, 3.6.1.9 | - | -
Nicotinamide-D-ribonucleotide amidohydrolase | H2O + Nicotinamide ribonucleotide -> NH3 + Nicotinate ribonucleotide | cytosol | 3.5.1.42 | - | -
Nicotinate D-ribonucleotide:pyrophosphate phosphoribosyltransferase | PPi + Nicotinate ribonucleotide <-> H+ + PRPP + Niacin | cytosol | 2.4.2.11 | - | -
Nicotinate D-ribonucleoside:orthophosphate ribosyltransferase | Phosphate + Nicotinate D-ribonucleoside <-> Niacin + Ribose 1-phosphate | cytosol | 2.4.2.1 | - | -
N-Ribosylnicotinamide:orthophosphate ribosyltransferase | Phosphate + N-Ribosylnicotinamide <-> Nicotinamide + Ribose 1-phosphate | cytosol | 2.4.2.1 | - | -
Nicotinamide amidohydrolase | H2O + Nicotinamide -> NH3 + Niacin | cytosol | 3.5.1.19 | - | -
ATP:nicotinamide-nucleotide adenylyltransferase | ATP + Nicotinate ribonucleotide <-> PPi + Deamido-NAD | cytosol | 2.7.7.1, 2.7.7.18 | - | -
Deamino-NAD+:ammonia ligase (AMP-forming) | ATP + NH3 + Deamido-NAD -> NAD + PPi + AMP | cytosol | 6.3.1.5 | - | -
Deamido-NAD+:L-glutamine amido-ligase (AMP-forming) | H2O + ATP + L-Glutamine + Deamido-NAD -> NAD + PPi + AMP + L-Glutamate | cytosol | 6.3.5.1 | - | -
Deamino-NAD+ nucleotidohydrolase | H2O + Deamido-NAD -> AMP + Nicotinate ribonucleotide | cytosol | 3.6.1.9, 3.6.1.22 | - | -
Nicotinate D-ribonucleotide phosphohydrolase | H2O + Nicotinate ribonucleotide -> Phosphate + H+ + Nicotinate D-ribonucleoside | cytosol | 3.1.3.5 | - | -
Nicotinamide ribonucleotide phosphohydrolase | H2O + Nicotinamide ribonucleotide -> Phosphate + H+ + N-Ribosylnicotinamide | cytosol | 3.1.3.5 | - | -
ATP:NAD+ 2'-phosphotransferase | ATP + NAD -> NADP + ADP | cytosol | 2.7.1.23 | - | -
quinolinate synthase | Glycerone-phosphate + Iminoaspartate -> 2 H2O + Phosphate + H+ + Quinolinate | cytosol | 2.5.1.72 | - | -